# Cardiolipin Biosynthesis CL(11:0/11:0/18:2(9Z,11Z)/a-21:0) (SMP0257030)

Organism: Mus musculus
Category: Metabolite Pathway / Metabolic

## Description
Cardiolipin (CL) is an important component of the inner mitochondrial membrane where it constitutes about 20% of the total lipid composition. It is essential for the optimal function of numerous enzymes that are involved in mitochondrial energy metabolism (Wikipedia). Cardiolipin biosynthesis occurs mainly in the mitochondria, but there also exists an alternative synthesis route for CDP-diacylglycerol that takes place in the endoplasmic reticulum. This second route may supplement this pathway. All membrane-localized enzymes are coloured dark green in the image. First, dihydroxyacetone phosphate (or glycerone phosphate) from glycolysis is used by the cytosolic enzyme glycerol-3-phosphate dehydrogenase [NAD(+)] to synthesize sn-glycerol 3-phosphate. Second, the mitochondrial outer membrane enzyme glycerol-3-phosphate acyltransferase esterifies an acyl-group to the sn-1 position of sn-glycerol 3-phosphate to form 1-acyl-sn-glycerol 3-phosphate (lysophosphatidic acid or LPA). Third, the enzyme 1-acyl-sn-glycerol-3-phosphate acyltransferase converts LPA into phosphatidic acid (PA or 1,2-diacyl-sn-glycerol 3-phosphate) by esterifying an acyl-group to the sn-2 position of the glycerol backbone. PA is then transferred to the inner mitochondrial membrane to continue cardiolipin synthesis. Fourth, magnesium-dependent phosphatidate cytidylyltransferase catalyzes the conversion of PA into CDP-diacylglycerol. Fifth, CDP-diacylglycerol--glycerol-3-phosphate 3-phosphatidyltransferase synthesizes phosphatidylglycerophosphate (PGP). Sixth, phosphatidylglycerophosphatase and protein-tyrosine phosphatase dephosphorylates PGP to form phosphatidylglycerol (PG). Last, cardiolipin synthase catalyzes the synthesis of cardiolipin by transferring a phosphatidyl group from a second CDP-diacylglycerol to PG. It requires a divalent metal cation cofactor.

## Reactions among these elements
1. Dihydroxyacetone phosphate + NADH => Glycerol 3-phosphate + NAD; catalysed by Glycerol-3-phosphate dehydrogenase [NAD(+)], cytoplasmic (Gpd1)

## Proteins
Glycerol-3-phosphate dehydrogenase [NAD(+)], cytoplasmic (Gpd1, P13707); Glycerol-3-phosphate dehydrogenase [NAD(+)], cytoplasmic (Gpd1, Q5DTS5); 1-Acyl-sn-glycerol-3-phosphate acyltransferase epsilon (Agpat5, Q9D1E8); 1-acyl-sn-glycerol-3-phosphate acyltransferase epsilon (Agpat5, Q8CGN6); Phosphatidate cytidylyltransferase 2 (Cds2, Q99L43); Phosphatidate cytidylyltransferase 2 (Cds2, Q6NSU1); CDP-diacylglycerol--glycerol-3-phosphate 3-phosphatidyltransferase, mitochondrial (Pgs1, Q8BHF7); CDP-diacylglycerol--glycerol-3-phosphate 3-phosphatidyltransferase, mitochondrial (Pgs1, Q8R4R7); Phosphatidylglycerophosphatase and protein-tyrosine phosphatase 1 (Ptpmt1, Q66GT5); Phosphatidylglycerophosphatase and protein-tyrosine phosphatase 1 (Ptpmt1, Q9D622); Glycerol-3-phosphate acyltransferase; Cardiolipin synthase

## Genes in the diagram
Gpam, Crls1

## Metabolites
CDP-DG(18:2(9Z,11Z)/a-21:0); Coenzyme A; Cytidine monophosphate; Cytidine triphosphate; Dihydroxyacetone phosphate; Glycerol 3-phosphate; Hydrogen Ion; NAD; NADH; PG(16:0/16:0); Phosphate; Pyrophosphate; Undecanoyl-CoA; Water

## References
PMID 3027100, PMID 3755721, PMID 3015943, PMID 1721057, PMID 16682971, PMID 16141072